One subsystem of ML_bin_26_pep (JianfengLiu1/Biohydrogen_GEMs_iMeta), a genome-scale metabolic model of an organism or community that the file does not name: 7 reactions and 8 genes.
The model file names no subsystems; reactions are grouped by the subsystem or pathway that their identifiers have in BiGG, VMH, KEGG or MetaCyc, so a group may be only a fragment of its pathway.

1. Alanine racemase, EC 5.1.1.1
   L-Alanine ⇌ D-Alanine  (cytosol)
   Genes: ML_bin_26_GM000491

2. L-alanine transaminase, EC 2.6.1.2
   2-Oxoglutarate + L-Alanine ⇌ L-Glutamate + Pyruvate  (cytosol)
   Genes: ML_bin_26_GM001980

3. Aspartate transaminase, EC 2.6.1.1
   2-Oxoglutarate + L-Aspartate ⇌ L-Glutamate + Oxaloacetate  (cytosol)
   Genes: ML_bin_26_GM001783

4. L-asparaginase, EC 3.5.1.1, 3.5.1.38, 3.5.5.4
   L-Asparagine + H2O → L-Aspartate + Ammonium  (cytosol)
   Genes: ML_bin_26_GM002073

5. Asparagine synthase (glutamine-hydrolysing), EC 6.3.5.4
   L-Aspartate + ATP + L-Glutamine + H2O → AMP + L-Asparagine + L-Glutamate + H+ + Diphosphate  (cytosol)
   Genes: ML_bin_26_GM002073 or ML_bin_26_GM002185

6. Asparagine synthetase, EC 6.3.1.1, 6.3.5.4
   L-Aspartate + ATP + Ammonium → AMP + L-Asparagine + H+ + Diphosphate  (cytosol)
   Genes: ML_bin_26_GM002264

7. L-aspartate oxidase, EC 1.4.3.16, 1.4.3.2
   L-Aspartate + H2O + O2 → Hydrogen peroxide + Ammonium + Oxaloacetate  (cytosol)
   Genes: ML_bin_26_GM000016 or ML_bin_26_GM001637

Genes: ML_bin_26_GM000491, ML_bin_26_GM001980, ML_bin_26_GM002073, ML_bin_26_GM002185, ML_bin_26_GM002264, ML_bin_26_GM000016, ML_bin_26_GM001637, ML_bin_26_GM001783

Subsystem: Alanine and Aspartate Metabolism